Lysine biosynthesis in Gardnerella vaginalis JCP8151A
Subsystem of 1261067.4 (emmamglass/Gardnerella_Pangenome), a genome-scale metabolic model of Gardnerella vaginalis JCP8151A. It holds 3 reactions and 5 genes.
The model file names no subsystems; reactions are grouped by the subsystem or pathway that their identifiers have in BiGG, VMH, KEGG or MetaCyc, so a group may be only a fragment of its pathway.
Gene identifiers with a prefix, such as pacd:EGX94_09825, appear to be sequence matches in KEGG and can belong to other species.

1. Udp-N-Acetylmuramoyl-L-Alanyl-D-Glutamate:(L)-Meso-2,6-Diaminoheptanedioate Gamma-Ligase (Adp-Forming) (rxn02011_c), EC 6.3.2.13
   meso-2,6-Diaminopimelate + ATP + UDP-N-acetylmuramoyl-L-alanyl-D-glutamate -> UDP-N-acetylmuramoyl-L-alanyl-D-gamma-glutamyl-meso-2-6-diaminopimelate + ADP + Phosphate + H+  (cytosol)
   Genes: pacd:EGX94_09825 or blo:BL1356

2. UDP-N-acetylmuramoyl-L-alanyl-D-glutamyl-meso-2,6-diaminopimeloyl-D-alanyl-D-alanine synthetase (rxn13914_c), EC 6.3.2.10, 6.3.2.15
   Ala-Ala + ATP + UDP-N-acetylmuramoyl-L-alanyl-D-gamma-glutamyl-meso-2-6-diaminopimelate <-> ADP + Phosphate + H+ + UDP-N-acetylmuramoyl-L-alanyl-D-glutamyl-6-carboxy-L-lysyl-D-alanyl- D-alanine  (cytosol)
   Genes: slac:SKTS_14590 or gvh:HMPREF9231_1087

3. N-Succinyl-LL-2,6-diaminoheptanedioate amidohydrolase (rxn01973_c), EC 3.5.1.18
   N-Succinyl-L-2,6-diaminopimelate + H2O <-> LL-2,6-Diaminopimelate + Succinate  (cytosol)
   Genes: sgo:SGO_0459

Genes: pacd:EGX94_09825, blo:BL1356, slac:SKTS_14590, gvh:HMPREF9231_1087, sgo:SGO_0459